One subsystem of Path2Models BMID000000142632, a genome-scale metabolic model of Haemophilus influenzae (strain R2846 / 12): 10 reactions and 7 genes.
The model assigns no subsystems; reactions are grouped by the KEGG pathway of their KEGG reaction, so a group may be only a fragment of its pathway. Arrows are two-way because the pipeline did not curate directions.

1. ATP:FMN adenylyltransferase, EC 2.7.7.2
   H(+) + ATP + flavin mononucleotide <-> diphosphate(3-) + FAD  (intracellular)
   Genes: R2846_1346

2. GTP 7,8-8,9-dihydrolase (diphosphate-forming), EC 3.5.4.25
   3 H2O + GTP <-> 2 H(+) + diphosphate(3-) + formate + 2,5-diamino-4-hydroxy-6-(5-phosphonatoribosylamino)pyrimidine(3-)  (intracellular)
   Genes: R2846_0427

3. 2,5-Diamino-6-hydroxy-4-(5-phosphoribosylamino)-pyrimidine 2-aminohydrolase, EC 3.5.4.26
   H(+) + H2O + 2,5-diamino-4-hydroxy-6-(5-phosphonatoribosylamino)pyrimidine(3-) <-> NH4(+) + 5-amino-6-(5-phospho-D-ribosylamino)uracil  (intracellular)
   Genes: R2846_1366

4. 5-amino-6-(5-phosphoribitylamino)uracil:NADP+ 1'-oxidoreductase, EC 1.1.1.193
   H(+) + 5-amino-6-(5-phospho-D-ribosylamino)uracil + NADPH <-> 5-amino-6-(5-phospho-D-ribitylamino)uracil + NADP(+)  (intracellular)
   Genes: R2846_1366

5. D-ribulose 5-phosphate formate-lyase (L-3,4-dihydroxybutan-2-one 4-phosphate-forming), EC 4.1.99.12
   H(+) + 1-deoxy-L-glycero-tetrulose 4-phosphate + formate <-> D-ribulose 5-phosphate(2-)  (intracellular)
   Genes: R2846_1559

6. riboflavin-5-phosphate phosphohydrolase (acid optimum), EC 3.1.3.-, 3.1.3.2
   H2O + flavin mononucleotide <-> riboflavin + phosphate  (intracellular)
   Genes: R2846_0088

7. ATP:riboflavin 5'-phosphotransferase, EC 2.7.1.26
   H(+) + flavin mononucleotide + ADP <-> riboflavin + ATP  (intracellular)
   Genes: R2846_1346

8. 6,7-Dimethyl-8-(1-D-ribityl)lumazine:6,7-dimethyl-8-(1-D-ribityl)lumazine 2,3-butanediyltransferase, EC 2.5.1.9
   H(+) + riboflavin + 5-amino-6-(D-ribitylamino)uracil <-> H(+) + 2 6,7-dimethyl-8-(1-D-ribityl)lumazine  (intracellular)
   Genes: R2846_1089

9. 5-amino-6-(D-ribitylamino)uracil butanedionetransferase, EC 2.5.1.78, 2.5.1.9
   H(+) + 6,7-dimethyl-8-(1-D-ribityl)lumazine + 2 H2O + phosphate <-> H(+) + 1-deoxy-L-glycero-tetrulose 4-phosphate + 5-amino-6-(D-ribitylamino)uracil  (intracellular)
   Genes: R2846_0982

10. CTP:riboflavin 5'-phosphotransferase, EC 2.7.1.161
   H(+) + CDP + flavin mononucleotide <-> riboflavin + CTP(3-)  (intracellular)
   Genes: R2846_1346

Subsystem: Riboflavin metabolism